AGORA2 Escherichia coli DEC4E: Plant polysaccharide degradation
Organism: Escherichia coli DEC4E
6 reactions and 5 genes.

- Apigenin 7-O-beta-D-glucoside + UDP-apiose <=> Apigenin 7-O-[beta-D-apiosyl-(1->2)-beta-D-glucoside] + proton + UDP in the cytosol. UDP-apiose:apigenin 7-O-beta-D-glucoside 2-O-beta-D-apiofuranosyltransferase, encoded by BC73_RS22265.
- L-arabinose + ATP <=> ADP + beta-L-Arabinose 1-phosphate in the cytosol. ATP:L-arabinose 1-phosphotransferase, encoded by BC73_RS02860 or WP_000144081.1.
- Water + Melibiose => D-Galactose + D-glucose in the cytosol. a-galactosidase (melibiose) (EC 3.2.1.22), encoded by BC73_RS01980.
- Water + Stachyose <=> D-Galactose + Raffinose in the cytosol. a-galactosidase (stachyose) (EC 3.2.1.22), encoded by BC73_RS01980.
- Water + Raffinose => D-Galactose + Sucrose in the cytosol. Raffinose galactohydrolase (EC 3.2.1.22), encoded by BC73_RS01980.
- Benzaldehyde cyanohydrin + Vicianose <=> Water + (R)-Vicianin in the cytosol. Vicianin hydrolase, encoded by BC73_RS03495.